One subsystem of Lactobacillus plantarum strain Nizo2806 (Tjmoutinho/Lactobacillus), a genome-scale metabolic model of Lactiplantibacillus plantarum: 4 reactions and 3 genes.
The model file names no subsystems; reactions are grouped by the subsystem or pathway that their identifiers have in BiGG, VMH, KEGG or MetaCyc, so a group may be only a fragment of its pathway.

1. beta-D-Galactosyl-1,4-beta-D-glucosylceramide galactohydrolase, EC 3.2.1.23
   H2O + LacCer <-> Galactose + Glucocerebroside  (cytosol)
   Genes: 1590_._218_._peg_._2710

2. beta-D-Galactosyl-1,4-beta-D-glucosylceramide galactohydrolase, EC 3.2.1.23
   H2O + LacCer <-> beta D-Galactose + Glucocerebroside  (cytosol)
   Genes: 1590_._218_._peg_._2710

3. Sphingomyelin cholinephosphohydrolase, EC 3.1.4.12
   H2O + Sphingomyelin <-> H+ + Ceramide + Phosphocholine  (cytosol)
   Genes: 1590_._218_._peg_._2769

4. CDPcholine:sphingosine cholinephosphotransferase, EC 2.7.8.10
   CDPcholine + Sphingoid <-> CMP + H+ + Sphingosyl-phosphocholine  (cytosol)
   Genes: 1590_._218_._peg_._336

Subsystem: Sphingolipid metabolism